Oxidative Phosphorylation in Streptomyces coelicolor A3(2)
Subsystem of Slividans (jrvalverde/adyn), a genome-scale metabolic model of Streptomyces coelicolor A3(2). It holds 17 reactions and 86 genes.

1. ATP synthase (four protons for one ATP) (ATPS4r), EC 3.6.3.14
   ADP [cytoplasm] + Phosphate [cytoplasm] + 4 H+ [extracellular] <=> 3 H+ [cytoplasm] + H2O [cytoplasm] + ATP [cytoplasm]
   Genes: ((SCO5369 and SCO5368 and SCO5367) and (SCO5374 and SCO5373 and SCO5372 and SCO5371 and SCO5370) and SCO5366) or ((SCO5369 and SCO5368 and SCO5367) and (SCO5374 and SCO5373 and SCO5372 and SCO5371 and SCO5370))

2. NAD transhydrogenase (NADTRHD), EC 1.6.1.1, 1.6.1.2, 1.6.1.3
   NADPH + NAD+ => NADP+ + NADH  (cytoplasm)
   Genes: SCO7622 and SCO7623

3. nitrite Reductase (NADH) (NTRIR2x), EC 1.7.1.15, 1.7.1.4
   5 H+ + 3 NADH + Nitrite => 2 H2O + 3 NAD+ + Ammonium  (cytoplasm)
   Genes: SCO2487 and SCO2488

4. polyphosphate kinase (PPK2r), EC 2.7.4.1
   ATP + Diphosphate <=> ADP + Inorganic triphosphate  (cytoplasm)
   Genes: SCO4145

5. NAD(P) transhydrogenase (THD2), EC 1.6.1.1
   NADP+ [cytoplasm] + NADH [cytoplasm] + 2 H+ [extracellular] => NADPH [cytoplasm] + 2 H+ [cytoplasm] + NAD+ [cytoplasm]
   Genes: SCO7622 and SCO7623

6. thioredoxin reductase (NADPH) (TRDR), EC 1.8.1.9
   NADPH + H+ + Oxidized thioredoxin => NADP+ + Reduced thioredoxin  (cytoplasm)
   Genes: (SCO3890 or SCO7298) and (SCO0885 or SCO3889 or SCO5419 or SCO5438)

7. cytochrome bc1c complex (reductase, menaquinol: 2 protons) (CYO2a)
   6 H+ [cytoplasm] + Menaquinol 9 [cytoplasm] + 2 Ferricytochrome c [cytoplasm] => Menaquinone 9 [cytoplasm] + 6 H+ [extracellular] + 2 Ferrocytochrome c [cytoplasm]
   Genes: SCO2150 and SCO2149 and (SCO7236 or SCO2148 or SCO7120)

8. cytochrome aa3 oxidase (2 protons) (CYO2b)
   0.5 O2 + 2 Ferrocytochrome c => H2O + 2 Ferricytochrome c  (cytoplasm)
   Genes: SCO1934 and SCO2156 and (SCO7234 or SCO2155) and SCO2151 and SCO1930

9. glycerol-3-phosphate dehydrogenase (menaquinone-9) (G3PD6), EC 1.1.99.5
   Glycerol 3-phosphate + Menaquinone 9 => Dihydroxyacetone phosphate + Menaquinol 9  (cytoplasm)
   Genes: SCO0670 or SCO1661 or SCO4774 or (SCO7005 and SCO7006)

10. cytochrome oxidase bd (menaquinol-9: 2 protons) (CYTBD2)
   2 H+ [cytoplasm] + 0.5 O2 [cytoplasm] + Menaquinol 9 [cytoplasm] => H2O [cytoplasm] + Menaquinone 9 [cytoplasm] + 2 H+ [extracellular]
   Genes: SCO3945 and SCO3946

11. L-Lactate dehydrogenase (menaquinone) (L-LACD4), EC 1.1.2.3
   Menaquinone 9 + L-Lactate => Pyruvate + Menaquinol 9  (cytoplasm)
   Genes: SCO0763 or (SCO0815 and SCO0816 and SCO0817)

12. fumarate reductase (menaquione-9) (FRD8), EC 1.3.99.1
   Menaquinol 9 + Fumarate => Menaquinone 9 + Succinate  (cytoplasm)
   Genes: SCO0923 and SCO0922 and SCO0924

13. NADH dehydrogenase (menaquinone-9 & 0 protons) (NADH10), EC 1.6.99.3
   H+ + NADH + Menaquinone 9 => NAD+ + Menaquinol 9  (cytoplasm)
   Genes: SCO3092 or SCO7101 or SCO7319 or SCO6496 or SCO0158 or SCO4119

14. quinol monooxygenase (menaquinol 9) (QMO3)
   2 O2 + Menaquinol 9 => 2 H+ + Menaquinone 9 + 2 Superoxide anion  (cytoplasm)
   Genes: none (spontaneous)

15. NADH dehydrogenase (menaquinone-9 & 3 protons) (NADH17), EC 1.6.5.3
   4 H+ [cytoplasm] + NADH [cytoplasm] + Menaquinone 9 [cytoplasm] => NAD+ [cytoplasm] + Menaquinol 9 [cytoplasm] + 3 H+ [extracellular]
   Genes: (SCO4562 or SCO4599) and (SCO4563 or SCO4600) and SCO4564 and (SCO3392 or SCO4565) and SCO4566 and (SCO4567 or SCO6560) and SCO4568 and (SCO4569 or SCO4602) and (SCO4570 or SCO4603) and (SCO4571 or SCO4604) and (SCO4572 or SCO4605) and (SCO4573 or SCO4606 or SCO6954) and (SCO4574 or SCO4607) and (SCO4575 or SCO4608)

16. succinate dehydrogenase (menaquione-9) (SUCD3), EC 1.3.99.1
   Menaquinone 9 [cytoplasm] + Succinate [cytoplasm] + 2 H+ [extracellular] => 2 H+ [cytoplasm] + Menaquinol 9 [cytoplasm] + Fumarate [cytoplasm]
   Genes: (SCO4856 or SCO5107 or SCO7109) and (SCO4855 or SCO5106) and SCO4858 and SCO4857

17. pyruvate oxidase (POX3), EC 1.2.2.2
   H2O + Pyruvate + FAD => CO2 + Acetate + FADH2  (cytoplasm)
   Genes: SCO6155 or SCO7412

Genes: SCO5369, SCO5368, SCO5367, SCO5374, SCO5373, SCO5372, SCO5371, SCO5370, SCO5366, SCO2150, SCO2149, SCO7236, SCO2148, SCO7120, SCO1934, SCO2156, SCO7234, SCO2155, SCO2151, SCO1930, SCO3945, SCO3946, SCO0923, SCO0922, SCO0924, SCO0670, SCO1661, SCO4774, SCO7005, SCO7006, SCO0763, SCO0815, SCO0816, SCO0817, SCO3092, SCO7101, SCO7319, SCO6496, SCO0158, SCO4119, SCO4562, SCO4599, SCO4563, SCO4600, SCO4564, SCO3392, SCO4565, SCO4566, SCO4567, SCO6560, SCO4568, SCO4569, SCO4602, SCO4570, SCO4603, SCO4571, SCO4604, SCO4572, SCO4605, SCO4573, SCO4606, SCO6954, SCO4574, SCO4607, SCO4575, SCO4608, SCO7622, SCO7623, SCO2487, SCO2488, SCO6155, SCO7412, SCO4145, SCO4856, SCO5107, SCO7109, SCO4855, SCO5106, SCO4858, SCO4857, SCO3890, SCO7298, SCO0885, SCO3889, SCO5419, SCO5438